One subsystem of Model Exported from COBRA Toolbox (emilpaulitz/PCM), a genome-scale metabolic model of an organism or community that the file does not name: 10 reactions and 4 genes.

1. Phosphoglucomutase, EC 5.4.2.2
   beta-D-glucose 6-phosphate → Glucose 1-phosphate  (chloroplast)
   Genes: ATZin9_5G50290

2. Phosphoglucomutase (reversible), EC 5.4.2.2
   Glucose 1-phosphate → beta-D-glucose 6-phosphate  (chloroplast)
   Genes: ATZin9_5G50290

3. alpha-D-glucose 1,6-phosphomutase, EC 5.4.2.2
   2 H+, proton + Glucose 1-phosphate → D-Glucose 6-phosphate  (chloroplast)
   Genes: ATZin9_5G50290

4. alpha-D-glucose 1,6-phosphomutase (reversible), EC 5.4.2.2
   D-Glucose 6-phosphate → 2 H+, proton + Glucose 1-phosphate  (chloroplast)
   Genes: ATZin9_5G50290

5. ATP:D-fructose 6-phosphotransferase
   Adenosine 5-triphosphate + H+, proton + beta-D-Fructose → Adenosine 5-diphosphate + D-Fructose 6-phosphate  (chloroplast)
   Genes: ATZin9_1G58760

6. ATP:D-fructose 6-phosphotransferase (reversible)
   Adenosine 5-diphosphate + D-Fructose 6-phosphate → Adenosine 5-triphosphate + H+, proton + beta-D-Fructose  (chloroplast)
   Genes: ATZin9_1G58760

7. UDPG pyrophosphorylase, EC 2.7.7.9
   Uridine triphosphate + H+, proton + Glucose 1-phosphate → Diphosphate, Pyrophosphate + UDP-Glucose  (chloroplast)
   Genes: ATZin9_3G51250

8. UDPG pyrophosphorylase (reversible), EC 2.7.7.9
   Diphosphate, Pyrophosphate + UDP-Glucose → Uridine triphosphate + H+, proton + Glucose 1-phosphate  (chloroplast)
   Genes: ATZin9_3G51250

9. alpha-D-Glucose 6-phosphate ketol-isomerase (reversible), EC 5.3.1.9
   D-Fructose 6-phosphate → alpha-D-Glucose 6-phosphate  (chloroplast)
   Genes: ATZin9_4G32030

10. alpha-D-Glucose 6-phosphate ketol-isomerase, EC 5.3.1.9
   alpha-D-Glucose 6-phosphate → D-Fructose 6-phosphate  (chloroplast)
   Genes: ATZin9_4G32030

Genes: ATZin9_5G50290, ATZin9_4G32030, ATZin9_1G58760, ATZin9_3G51250

Subsystem: MetaCyc:sucrose degradation II (sucrose synthase)